(5Z)-dodecenoate biosynthesis I in Streptococcus gordonii str. Challis substr. CH1
Subsystem of Generated by homology with MetaCyc database (JunGeng/Microbiota-D3), a genome-scale metabolic model of Streptococcus gordonii str. Challis substr. CH1. It holds 3 reactions and 2 genes.

reaction | equation | compartment | EC | gene rule | PMID
3-hydroxy cis Delta5-dodecenoyl-[acp] dehydratase | O-[S-(3R)-hydroxy-(5Z)-dodecenoylpantetheine-4'-phosphoryl]-L-serine residue → O-[S-(2E,5Z-dodecadienoylpantetheine)-4'-phosphoryl]-L-serine residue + H2O | system | 4.2.1.59 | fabZ [WP_008809611.1] | -
(R)3-hydroxydecenoyl-[acp]-[acyl-carrier protein]hydro-lyase (trans-Delta2-decenoyl-[acyl-carrier-protein]-forming);(R)-3-hydroxydecanoyl-[acp] dehydratase;(3R)-3-hydroxydecanoyl-[acyl-carrier protein] dehydratase;3-hydroxydecanoyl-[acp] dehydrase;(3R)-3-hydroxydecanoyl-[acp] dehydratase;3-hydroxydecanoyl-[acyl-carrier-protein] dehydratase | (R)-3-Hydroxydecanoyl-[acyl-carrier protein] → O-(S-2E-decenoylpantetheine-4'-phosphoryl)-L-serine residue + H2O | system | 2.3.1.86, 2.3.1.85, 4.2.1.59 | fabZ [WP_008809611.1] | -
trans-2-decenoyl-ACP isomerase;(2E)-dec-2-enoyl-[acp] isomerase;trans-2-decenoyl-[acyl-carrier-protein] isomerase;trans-2-decenoyl-[acyl-carrier protein] isomerase | O-(S-2E-decenoylpantetheine-4'-phosphoryl)-L-serine residue ⇌ Cis-delta-3-decenoyl-ACPs | system | 5.3.3.14 | WP_012130753.1 | -